EMBL GEMs Staphylococcus sciuri FDAARGOS 285: Carbohydrates and related molecules
Organism: Staphylococcus sciuri FDAARGOS 285
14 reactions and 9 genes.
The model file names no subsystems; reactions are grouped by the subsystem or pathway that their identifiers have in BiGG, VMH, KEGG or MetaCyc, so a group may be only a fragment of its pathway.

1. Aldehyde dehydrogenase  propanal  NAD
   H2O + NAD+ + Propanal -> 2 H+ + NADH + Propionate (n-C3:0)  (cytosol)
   Genes: WP_088592174.1

2. Aldehyde dehydrogenase  aminoacetaldehyde  NAD
   H2O + NAD+ + Aminoacetaldehyde -> Glycine + H+ + NADH  (cytosol)
   Genes: WP_088592174.1

3. Aldehyde dehydrogenase  hexanal  NAD, EC 1.2.1.3, 1.2.1.36, 1.2.1.48
   H2O + NAD+ + Hexanal -> 2 H+ + Hexanoate (n-C6:0) + NADH  (cytosol)
   Genes: WP_088592174.1

4. Arabinose reductase, EC 1.1.1.2, 1.1.1.21
   L-Arabinose + H+ + NADPH <-> NADP+ + L Arabinitol  (cytosol)
   Genes: WP_088592274.1

5. Beta glucosidase  cellobiose, EC 3.2.1.21, 3.2.1.74
   H2O + Cellobiose -> 2 D-Glucose  (extracellular space)
   Genes: WP_058591786.1

6. Beta glucosidase  methyl alpha D glucoside, EC 3.2.1.21
   H2O + Alpha Methyl D glucoside -> D-Glucose + Methanol  (extracellular space)
   Genes: WP_058591786.1

7. Beta glucosidase, EC 3.2.1.21
   H2O + Beta Methylglucoside -> D-Glucose + Methanol  (extracellular space)
   Genes: WP_058591786.1

8. FORAMD, EC 3.5.1.49
   H2O + Formamide -> Formate + Ammonium  (cytosol)

9. Glyoxalate carboligase, EC 4.1.1.47
   2 Glyoxylate + H+ -> CO2 + 2 Hydroxy 3 oxopropanoate  (cytosol)

10. 2 hydroxy 3 oxopropionate reductase  NAD, EC 1.1.1, 1.1.1.60
   (R)-Glycerate + NAD+ <-> H+ + NADH + 2 Hydroxy 3 oxopropanoate  (cytosol)
   Genes: WP_088592386.1

11. Gluconokinase, EC 2.7.1.12
   ATP + D Gluconate -> 6-Phospho-D-gluconate + ADP + H+  (cytosol)

12. Inositol catabolic reactions  lumped
   ATP + 2-Inosose -> ADP + Dihydroxyacetone phosphate + 2 H+ + Malonate semialdehyde  (cytosol)

13. Salicin 6 phosphate glucohydrolase, EC 3.2.1.86
   H2O + Salicin 6-phosphate -> D-Glucose 6-phosphate + 2 Hydroxymethyl phenol  (cytosol)
   Genes: WP_088592160.1 or WP_088592523.1

14. Succinate dehydrogenase
   FADH2 [cytosol] + 2 H+ [extracellular space] + Menaquinone 7 [cytosol] -> FAD [cytosol] + 2 H+ [cytosol] + Menaquinol 7 [cytosol]
   Genes: WP_037587502.1 and WP_058591330.1 and WP_058591331.1

Genes: WP_088592174.1, WP_088592274.1, WP_058591786.1, WP_088592386.1, WP_088592160.1, WP_088592523.1, WP_037587502.1, WP_058591330.1, WP_058591331.1